A KEGG organism pathway
Organism: Mycolicibacterium smegmatis INHR2 (Prokaryotes > Bacteria > Actinomycetota > Mycolicibacterium)
Projected from a reference pathway through KEGG orthologs, so not all of it need apply to this organism.

Reactions:
  Propanoyl-CoA <=> Propenoyl-CoA. Propanoyl-CoA + Oxygen <=> Propenoyl-CoA + Hydrogen peroxide (R12356, EC 1.3.3.6). Catalysed by acyl-CoA oxidase: LI98_22150.
  Propenoyl-CoA <=> 3-Hydroxypropionyl-CoA. 3-Hydroxypropionyl-CoA <=> Propenoyl-CoA + H2O (R03045, EC 4.2.1.17). Catalysed by enoyl-CoA hydratase: LI98_26105, LI98_23295, LI98_15620, LI98_05205, LI98_11580; 3-hydroxyacyl-CoA dehydrogenase / enoyl-CoA hydratase / 3-hydroxybutyryl-CoA epimerase: LI98_28295.
  3-Oxopropanoate => Acetyl-CoA. 3-Oxopropanoate + CoA + NAD+ <=> Acetyl-CoA + CO2 + NADH + H+ (R00705, EC 1.2.1.18, 1.2.1.27). Catalysed by malonate-semialdehyde dehydrogenase (acetylating) / methylmalonate-semialdehyde dehydrogenase: LI98_07485, LI98_12190.
  3-Oxopropanoate => Acetyl-CoA. 3-Oxopropanoate + CoA + NADP+ <=> Acetyl-CoA + CO2 + NADPH + H+ (R00706, EC 1.2.1.18). Catalysed by malonate-semialdehyde dehydrogenase (acetylating) / methylmalonate-semialdehyde dehydrogenase: LI98_07485, LI98_12190.
  beta-Alanine <=> 3-Oxopropanoate. beta-Alanine + 2-Oxoglutarate <=> 3-Oxopropanoate + L-Glutamate (R00908, EC 2.6.1.19, 2.6.1.55). Catalysed by 4-aminobutyrate aminotransferase: LI98_12385; 4-aminobutyrate aminotransferase / (S)-3-amino-2-methylpropionate transaminase / 5-aminovalerate transaminase: LI98_33050, LI98_14735, LI98_02885; taurine---2-oxoglutarate transaminase: LI98_12195.
  beta-Alanine => Pantothenate. ATP + (R)-Pantoate + beta-Alanine <=> AMP + Diphosphate + Pantothenate (R02473, EC 6.3.2.1). Catalysed by pantoate--beta-alanine ligase: LI98_30160.
  L-Aspartate => beta-Alanine. L-Aspartate <=> beta-Alanine + CO2 (R00489, EC 4.1.1.11, 4.1.1.15). Catalysed by aspartate 1-decarboxylase: LI98_00105; glutamate decarboxylase: LI98_07860.
  5,6-Dihydrouracil <=> 3-Ureidopropionate. 5,6-Dihydrouracil + H2O <=> 3-Ureidopropionate (R02269, EC 3.5.2.2). Catalysed by dihydropyrimidinase: LI98_17695, LI98_19860, LI98_19940.
  3-Ureidopropionate <=> beta-Alanine. 3-Ureidopropionate + H2O <=> beta-Alanine + CO2 + Ammonia (R00905, EC 3.5.1.6). Catalysed by beta-ureidopropionase: LI98_17705; beta-ureidopropionase / N-carbamoyl-L-amino-acid hydrolase: LI98_19855, LI98_05880, LI98_19950, LI98_04075.
  3-Aminopropanal => beta-Alanine. 3-Aminopropanal + NAD+ + H2O <=> beta-Alanine + NADH + H+ (R00904, EC 1.2.1.3). Catalysed by aldehyde dehydrogenase (NAD+): LI98_28985, LI98_11145, LI98_02255, LI98_16865, LI98_14340, LI98_23745, LI98_01550, LI98_01635, LI98_12705.
  4-Aminobutyraldehyde => 4-Aminobutanoate. 4-Aminobutyraldehyde + NAD+ + H2O <=> 4-Aminobutanoate + NADH + H+ (R02549, EC 1.2.1.3). Catalysed by aldehyde dehydrogenase (NAD+): LI98_28985, LI98_11145, LI98_02255, LI98_16865, LI98_14340, LI98_23745, LI98_01550, LI98_01635, LI98_12705.
  1,3-Diaminopropane => 3-Aminopropanal. 1,3-Diaminopropane + Oxygen + H2O <=> 3-Aminopropanal + Ammonia + Hydrogen peroxide (R03139, EC 1.4.3.21). Catalysed by primary-amine oxidase: tynA (LI98_12580), LI98_19120.

The pathway described above: beta-Alanine metabolism - Mycolicibacterium smegmatis INHR2
KEGG pathway msh00410
Class: Metabolism > Metabolism of other amino acids
